One subsystem of reconC (gabrielatof/MCF7-Fn-MetabolicModel), a genome-scale metabolic model of Homo sapiens: 5 reactions and 4 genes.

1. acetyl-CoA hydrolase, EC 3.1.2.1
   H2O + acetyl-CoA(4-) -> H+ + coenzyme A(4-) + acetate  (cytoplasm)
   Genes: ACOT12
   Evidence: PMID 16951743, 16951744, 6109001
   Note: NCD. measured in rat brain; 78.7 % identical enzyme cloned from human liver cDNA

2. D-lactate dehydrogenase, EC 1.1.1.28
   NAD(1-) + (R)-lactate <-> H+ + pyruvate + NADH(2-)  (cytoplasm)
   Genes: LDHD
   Evidence: PMID 11955284, 12127981
   Note: See also LDL_L. D-lactate metabolism measured in rat mitochondria; probably depend on D-LDH activity in matrix plus transport activity across mitochondrial membrane; putative human D-LDH cloned ; D-lactate formed in nanomolar concentrations via the methylglyoxal pathway; D- -hydroxy acid dehydrogenase (EC 1.1.99.6)

3. malic enzyme (NAD), mitochondrial, EC 1.1.1.40
   NAD(1-) + (S)-malate(2-) -> CO2 + NADH(2-) + pyruvate  (mitochondrion)
   Genes: ME2

4. malic enzyme (NADP), mitochondrial, EC 1.1.1.40
   NADP(3-) + (S)-malate(2-) -> NADPH(4-) + CO2 + pyruvate  (mitochondrion)
   Genes: ME2 or ME3
   Evidence: PMID 1993674

5. Transport reaction
   dUMP(2-) [mitochondrion] -> dUMP(2-) [cytoplasm]
   Evidence: PMID 12657464, 14519855, 16194150

Subsystem: Pyruvate metabolism